Organism: Homo sapiens
Category: Metabolite Pathway / Metabolic

## Summary
A triglyceride (TG, triacylglycerol, TAG, or triacylglyceride) is an ester derived from glycerol and three fatty acids. Triglycerides are the main constituents of body fat in humans and other animals, as well as vegetable fat. They are also present in the blood to enable the bidirectional transference of adipose fat and blood glucose from the liver, and are a major component of human skin oils. (Wikipedia) De novo biosynthesis of triglycerides is also known as the phosphatidic acid pathway, and it is mainly associated with the liver and adipose tissue. All membrane-localized enzymes are coloured dark green in the image. First, dihydroxyacetone phosphate (or glycerone phosphate) from glycolysis is used by the cytosolic enzyme glycerol-3-phosphate dehydrogenase [NAD(+)] to synthesize sn-glycerol 3-phosphate. Second, the mitochondrial outer membrane enzyme glycerol-3-phosphate acyltransferase esterifies an acyl-group to the sn-1 position of sn-glycerol 3-phosphate to form 1-acyl-sn-glycerol 3-phosphate (lysophosphatidic acid or LPA). The next three steps are localized to the endoplasmic reticulum membrane. The enzyme 1-acyl-sn-glycerol-3-phosphate acyltransferase converts LPA into phosphatidic acid (1,2-diacyl-sn-glycerol 3-phosphate) by esterifying an acyl-group to the sn-2 position of the glycerol backbone. Next, magnesium-dependent phosphatidate phosphatase catalyzes the conversion of phosphatidic acid into diacylglycerol. Last, the enzyme diacylglycerol O-acyltransferase synthesizes triacylglycerol from diacylglycerol and a fatty acyl-CoA.

## Reactions
1. NADH + Dihydroxyacetone phosphate + Hydrogen Ion => NAD + Glycerol 3-phosphate; catalyst: Glycerol-3-phosphate dehydrogenase [NAD(+)], cytoplasmic (GPD1)
2. Palmityl-CoA + Glycerol 3-phosphate => Coenzyme A + LPA(16:0/0:0); catalyst: Glycerol-3-phosphate acyltransferase 1, mitochondrial (GPAM)
3. Myristoleoyl-CoA + LPA(16:0/0:0) => Coenzyme A + PA(16:0/14:1(9Z)); catalyst: 1-acyl-sn-glycerol-3-phosphate acyltransferase alpha (AGPAT1)
4. Water + PA(16:0/14:1(9Z)) => DG(16:0/14:1(9Z)/0:0) + Phosphate; catalyst: Phosphatidate phosphatase LPIN1 (LPIN1)
5. DG(16:0/14:1(9Z)/0:0) + Meadoyl-CoA => Coenzyme A + TG(16:0/14:1(9Z)/20:3(5Z,8Z,11Z)); catalyst: Diacylglycerol O-acyltransferase 1 (DGAT1)

## Linked pathways
Glycolysis via Dihydroxyacetone phosphate

## Proteins
Glycerol-3-phosphate acyltransferase 1, mitochondrial (GPAM, Q9HCL2); Glycerol-3-phosphate dehydrogenase [NAD(+)], cytoplasmic (GPD1, P21695); 1-acyl-sn-glycerol-3-phosphate acyltransferase alpha (AGPAT1, Q99943); Diacylglycerol O-acyltransferase 1 (DGAT1, O75907); Phosphatidate phosphatase LPIN1 (LPIN1, Q14693)

## Metabolites
Coenzyme A; DG(16:0/14:1(9Z)/0:0); Dihydroxyacetone phosphate; Glycerol 3-phosphate; Hydrogen Ion; LPA(16:0/0:0); Meadoyl-CoA; Myristoleoyl-CoA; NAD; NADH; PA(16:0/14:1(9Z)); Palmityl-CoA; Phosphate; TG(16:0/14:1(9Z)/20:3(5Z,8Z,11Z)); Water

## References
PMID 18238778, PMID 21873652, PMID 16214399, PMID 8944226, PMID 24549054, PMID 7772607, PMID 14702039, PMID 17974005

Pathway: De Novo Triacylglycerol Biosynthesis TG(16:0/14:1(9Z)/20:3(5Z,8Z,11Z)) (SMP0017774, PW018649)